Xylan Metabolism in an organism or community that the file does not name
Subsystem of SRR9205575.asm1 (Gibbons-Lab/2021_microbiome_course_data), a genome-scale metabolic model of an organism or community that the file does not name. It holds 4 reactions and 2 genes.
The model file names no subsystems; reactions are grouped by the subsystem or pathway that their identifiers have in BiGG, VMH, KEGG or MetaCyc, so a group may be only a fragment of its pathway.

1. Alpha-glucuronidase, de-branching xylan (GLCURS1)
   H2O + Xylan (4 backbone units, 1 glcur side chain) ⇌ D-Glucuronate + Xylotetraose  (cytosol)

2. Exo-xylosidase (XYLOS1)
   3 H2O + Xylotetraose ⇌ 4 D-Xylose  (cytosol)
   Genes: k141_97_17 or k141_97_24

3. Exo-xylosidase (XYLOS2)
   2 H2O + Xylotriose ⇌ 3 D-Xylose  (cytosol)
   Genes: k141_97_17 or k141_97_24

4. Exo-xylosidase (XYLOS3)
   H2O + Xylobiose ⇌ 2 D-Xylose  (cytosol)
   Genes: k141_97_17 or k141_97_24

Genes: k141_97_17, k141_97_24